Drug metabolism in Escherichia coli KTE206
Subsystem of AGORA2 Escherichia coli KTE206, a genome-scale metabolic model of Escherichia coli KTE206, version 2.01. It holds 182 reactions and 4 genes.

reaction | equation | compartment | EC | gene rule | PMID
1HIBUP_S_GLCAASE: 1-hydroxy S-ibuprofen beta-glucuronidase | 1-hydroxy S-ibuprofen-glucuronide + Water -> 1-hydroxy S-ibuprofen + D-glucuronate + proton | cytosol | - | 1181752.3.1886_56.peg | -
1HMDGLUC_GLCAASE: 1-OH-midazolam-glucuronide beta-glucuronidase | 1-OH-midazolam-glucuronide + Water -> 1-OH-midazolam + D-glucuronate | cytosol | - | 1181752.3.1886_56.peg | -
2HATVACIDGLUC_GLCAASE: 2-hydroxy-atorvastatin-acyl-glucuronide beta-glucuronidase | 2-hydroxy-atorvastatin-acyl-glucuronide + Water -> 2-hydroxy-atorvastatin-acid / ortho-hydroxy-atorvastatin acid + D-glucuronate + proton | cytosol | - | 1181752.3.1886_56.peg | -
2HATVLACGLUC_GLCAASE: 2-hydroxy-atorvastatin-lactone-glucuronide beta-glucuronidase | 2-hydroxy-atorvastatin-lactone-glucuronide + Water -> 2-hydroxy-atorvastatin-lactone / ortho-hydroxy-atorvastatin lactone + D-glucuronate | cytosol | - | 1181752.3.1886_56.peg | -
2HIBUP_S_GLCAASE: 2-hydroxy-S-ibuprofen beta-glucuronidase | 2-hydroxy S-ibuprofen-glucuronide + Water -> 2-hydroxy-S-ibuprofen + D-glucuronate + proton | cytosol | - | 1181752.3.1886_56.peg | -
2OH_CBZ_GLC_GLCAASE: 2-Hydroxy Carbamazepine Glucuronide beta-glucuronidase | 2-Hydroxy Carbamazepine Glucuronide + Water -> 2-Hydroxycarbamazepine + D-glucuronate | cytosol | - | 1181752.3.1886_56.peg | -
2OH_MTZ_GLC_GLCAASE: 2-Hydroxymetronidazole Glucuronide beta-glucuronidase | 2-Hydroxymetronidazole Glucuronide + Water -> 2-Hydroxymetronidazole + D-glucuronate | cytosol | - | 1181752.3.1886_56.peg | -
3HIBUP_S_GLCAASE: 3-hydroxy S-ibuprofen beta-glucuronidase | 3-hydroxy S-ibuprofen-glucuronide + Water -> 3-hydroxy S-ibuprofen + D-glucuronate + proton | cytosol | - | 1181752.3.1886_56.peg | -
3OH_CBZ_GLC_GLCAASE: 3-Hydroxy Carbamazepine Glucuronide beta-glucuronidase | 3-Hydroxy Carbamazepine Glucuronide + Water -> 3-Hydroxycarbamazepine + D-glucuronate | cytosol | - | 1181752.3.1886_56.peg | -
3OH_DLOR_GLC_GLCAASE: 3-Hydroxydesloratadine Glucuronide beta-glucuronidase | 3-Hydroxydesloratadine Glucuronide + Water -> 3-Hydroxydesloratadine + D-glucuronate | cytosol | - | 1181752.3.1886_56.peg | -
3OH_MDEA_GLC_GLCAASE: 3-Hydroxy N-Desethylamiodarone Glucuronide (3-Hydroxy_MDEA_Glc) (M15) beta-glucuronidase | 3-Hydroxy N-Desethylamiodarone Glucuronide (3-Hydroxy_MDEA_Glc) (M15) + Water -> 3-Hydroxy N-Desethylamiodarone (3-Hydroxy_MDEA) (M8) + D-glucuronate | cytosol | - | 1181752.3.1886_56.peg | -
3OH_MXN_GLC_GLCAASE: 3-Hydroxymorphinan O-Glucuronide beta-glucuronidase | 3-Hydroxymorphinan O-Glucuronide + Water -> 3-Hydroxymorphinan + D-glucuronate | cytosol | - | 1181752.3.1886_56.peg | -
4DH_TPNO_1GLC_GLCAASE: 4-Dehydroxytempol 1-O-Glucuronide beta-glucuronidase | 4-Dehydroxytempol 1-O-Glucuronide + Water -> 4-Dehydroxytempol + D-glucuronate + proton | cytosol | - | 1181752.3.1886_56.peg | -
4HMDGLUC_GLCAASE: 4-OH-midazolam-glucuronide beta-glucuronidase | 4-OH-midazolam-glucuronide + Water -> 4-OH-midazolam + D-glucuronate | cytosol | - | 1181752.3.1886_56.peg | -
4OH_DCF_GLC_GLCAASE: 4-Hydroxydiclofenac Glucuronide beta-glucuronidase | 4-Hydroxydiclofenac Glucuronide + Water -> 4-Hydroxydiclofenac + D-glucuronate + proton | cytosol | - | 1181752.3.1886_56.peg | -
4OH_KP_GLC_GLCAASE: 4-Hydroxybenzyl Ketoprofen Glucuronide beta-glucuronidase | 4-Hydroxybenzyl Ketoprofen Glucuronide + Water -> 4-Hydroxybenzyl Ketoprofen + D-glucuronate + proton | cytosol | - | 1181752.3.1886_56.peg | -
4OH_LEVOLE_GLC_GLCAASE: 4-Hydroxy Levamisole Glucuronide beta-glucuronidase | 4-Hydroxy Levamisole Glucuronide + Water -> 4-Hydroxy Levamisole (M1) + D-glucuronate | cytosol | - | 1181752.3.1886_56.peg | -
4OH_METH_GLC_GLCAASE: 4-Hydroxymethamphetamine Glucuronide beta-glucuronidase | 4-Hydroxymethamphetamine Glucuronide + Water -> 4-Hydroxymethamphetamine + D-glucuronate + proton | cytosol | - | 1181752.3.1886_56.peg | -
4OH_PROPL_GLC_GLCAASE: 4-Hydroxypropranolol Glucuronide beta-glucuronidase | 4-Hydroxypropranolol Glucuronide + Water -> 4-Hydroxypropanolol + D-glucuronate | cytosol | - | 1181752.3.1886_56.peg | -
4OH_TRZ_GLC_GLCAASE: 4-Hydroxy Triazolam Glucuronide beta-glucuronidase | 4-Hydroxy Triazolam Glucuronide + Water -> 4-Hydroxytriazolam + D-glucuronate | cytosol | - | 1181752.3.1886_56.peg | -
4OH_VCZ_GLC_GLCAASE: 4-Hydroxyvoriconazole Glucuronide beta-glucuronidase | 4-Hydroxyvoriconazole Glucuronide + Water -> 4-Hydroxyvoriconazole + D-glucuronate + proton | cytosol | - | 1181752.3.1886_56.peg | -
56DFURADH: Dihydrouracil Dehydrogenase (NADP) (5,6-dihydro-fluorouracil) | 5,6-Dihydro-5-fluorouracil + Nicotinamide adenine dinucleotide phosphate <-> 5-Fluorouracil + proton + Nicotinamide adenine dinucleotide phosphate - reduced | cytosol | - | 1181752.3.2522_36.peg | -
5OHFVSGLU_GLCAASE: 5-hydroxy-fluvastatin-glucuronide beta-glucuronidase | 5-hydroxy-fluvastatin-glucuronide + Water -> 5-hydroxy-fluvastatin + D-glucuronate | cytosol | - | 1181752.3.1886_56.peg | -
5OH_SULFP_GLC_GLCAASE: 5-Hydroxy-Sulfapyridine-O-Glucuronide beta-glucuronidase | 5-Hydroxy-Sulfapyridine-O-Glucuronide + Water -> 5-Hydroxy-Sulfapyridine + D-glucuronate + proton | cytosol | - | 1181752.3.1886_56.peg | -
6BHGLZGLC_GLCAASE: 6-beta-OH-gliclazide-glucuronide beta-glucuronidase | 6-beta-OH-gliclazide-glucuronide + Water -> 6-beta-OH-gliclazide + D-glucuronate | cytosol | - | 1181752.3.1886_56.peg | -
6OHFVSGLU_GLCAASE: 6-hydroxy-fluvastatin-glucuronide beta-glucuronidase | 6-hydroxy-fluvastatin-glucuronide + Water -> 6-hydroxy-fluvastatin + D-glucuronate | cytosol | - | 1181752.3.1886_56.peg | -
7BHGLZ_GLCAASE: 7-beta-OH-gliclazide beta-glucuronidase | 7-beta-OH-gliclazide-glucuronide + Water -> 7-beta-OH-gliclazide + D-glucuronate | cytosol | - | 1181752.3.1886_56.peg | -
7OH_EFV_GLC_GLCAASE: 7-hydroxy-Efavirenz Glucuronide beta-glucuronidase | 7-hydroxy-Efavirenz Glucuronide + Water -> 7-hydroxy-Efavirenz + D-glucuronate + proton | cytosol | - | 1181752.3.1886_56.peg | -
814DIOH_EFV_GLC_GLCAASE: 8 14-Dihydroxyefavirenz Glucuronide beta-glucuronidase | 8,14-Dihydroxyefavirenz Glucuronide + Water -> 8,14-Dihydroxyefavirenz + D-glucuronate + proton | cytosol | - | 1181752.3.1886_56.peg | -
8OH_EFV_GLC_GLCAASE: 8-hydroxy-Efavirenz Glucuronide beta-glucuronidase | 8-hydroxy-Efavirenz Glucuronide + Water -> 8-hydroxy-Efavirenz + D-glucuronate + proton | cytosol | - | 1181752.3.1886_56.peg | -
AC5ASAc: 5-aminosalicylic acid acetylation | 5-Aminosalicylic Acid (Mesalamine) + Acetyl-CoA -> N-Acetyl-5-Aminosalicylic Acid + Coenzyme A | cytosol | - | 1181752.3.1756_48.peg | -
ACMPGLU_GLCAASE: Acetaminophen glucuronide beta-glucuronidase | Acetaminophen glucuronide + Water -> acetaminophen/ paracetamol + D-glucuronate | cytosol | - | 1181752.3.1886_56.peg | -
ACMP_GLC_GLCAASE: Acetaminophen Glucuronide beta-glucuronidase | Acetaminophen Glucuronide + Water -> acetaminophen/ paracetamol + D-glucuronate | cytosol | - | 1181752.3.1886_56.peg | -
AC_AMN_B_GLY_GLC_GLCAASE: Acetyl 4-Aminobenzoylglycine Glucuronide beta-glucuronidase | Acetyl 4-Aminobenzoylglycine Glucuronide + Water -> Acetyl 4-Aminobenzoylglycine + D-glucuronate | cytosol | - | 1181752.3.1886_56.peg | -
ALKP_R788epp: Glycerone Phosphate Phosphohydrolase (Fostamatinib), periplasmatic | O2 [periplasm] + R788 (Fostamatinib) [periplasm] -> Carbon dioxide [periplasm] + proton [cytosol] + hydrogenphosphate [cytosol] + R406 [periplasm] | several | - | - | -
ALPZ_4OH_GLC_GLCAASE: 4-Hydroxyalprazolam Glucuronide beta-glucuronidase | 4-Hydroxyalprazolam Glucuronide + Water -> 4-Hydroxyalprazolam + D-glucuronate | cytosol | - | 1181752.3.1886_56.peg | -
ALPZ_AOH_GLC_GLCAASE: Alpha-Hydroxyalprazolam Glucuronide beta-glucuronidase | Alpha-Hydroxyalprazolam Glucuronide + Water -> Alpha-Hydroxyalprazolam + D-glucuronate | cytosol | - | 1181752.3.1886_56.peg | -
AM14_GLC_GLCAASE: Desmethylalfentanil Glucuronide (AM14 Glucuronide) beta-glucuronidase | Desmethylalfentanil Glucuronide (AM14 Glucuronide) + Water -> Desmethylalfentanil (AM14) + D-glucuronate + proton | cytosol | - | 1181752.3.1886_56.peg | -
AM1CGLC_GLCAASE: AM1c-glucuronide (cyclosporine) beta-glucuronidase | AM1c-glucuronide (cyclosporine) + Water -> AM1c (cyclosporine) + D-glucuronate | cytosol | - | 1181752.3.1886_56.peg | -
AM5_GLC_GLCAASE: N-(4-Hydroxyphenyl)Propanamide Glucuronide (AM5 Glucuronide) beta-glucuronidase | N-(4-Hydroxyphenyl)Propanamide Glucuronide (AM5 Glucuronide) + Water -> N-(4-Hydroxyphenyl)Propanamide (AM5) + D-glucuronate + proton | cytosol | - | 1181752.3.1886_56.peg | -
AM6_GLC_GLCAASE: Desmethylnoralfentanil Glucuronide (AM6 Glucuronide) beta-glucuronidase | Desmethylnoralfentanil Glucuronide (AM6 Glucuronide) + Water -> Desmethylnoralfentanil (AM6) + D-glucuronate + proton | cytosol | - | 1181752.3.1886_56.peg | -
AMIO_C_GLC_GLCAASE: Carboxylamiodarone Glucuronide (M19) beta-glucuronidase | Carboxylamiodarone Glucuronide (M19) + Water -> Carboxylamiodarone (M12) + D-glucuronate + proton | cytosol | - | 1181752.3.1886_56.peg | -
AMIO_GLC_GLCAASE: Amiodarone Glucuronide (M16) beta-glucuronidase | Amiodarone Glucuronide (M16) + Water -> Amiodarone + D-glucuronate + proton | cytosol | - | 1181752.3.1886_56.peg | -
AMNTD_M6_GLC_GLCAASE: Amantadine M6 Glucuronide beta-glucuronidase | Amantadine M6 Glucuronide + Water -> Oxidation Product Of M3 M6 + D-glucuronate | cytosol | - | 1181752.3.1886_56.peg | -
AMN_B_GLY_GLC_GLCAASE: 4-Aminobenzoylglycine Glucuronide beta-glucuronidase | 4-Aminobenzoylglycine Glucuronide + Water -> 4-Aminobenzoylglycine + D-glucuronate | cytosol | - | 1181752.3.1886_56.peg | -
ATVACYLGLUC_GLCAASE: atorvastatin-acyl-glucuronide / G2 beta-glucuronidase | atorvastatin-acyl-glucuronide / G2 -> atorvastatin-lactone + D-glucuronate | cytosol | - | 1181752.3.1886_56.peg | -
ATVETHGLUC_GLCAASE: atorvastatin-ether-glucuronide -G1 beta-glucuronidase | atorvastatin-ether-glucuronide -G1 + 2 Water -> atorvastatin-acid + 2 D-glucuronate | cytosol | - | 1181752.3.1886_56.peg | -
ATVLACGLUC_GLCAASE: atorvastatin-lactone-ether-glucuronide / G3 beta-glucuronidase | atorvastatin-lactone-ether-glucuronide / G3 + Water -> atorvastatin-lactone + D-glucuronate | cytosol | - | 1181752.3.1886_56.peg | -
BHPM_GLC_GLCAASE: Bis-(P-Hydroxy-Phenyl)-Pyridyl-2-Methane Glucuronide beta-glucuronidase | Bis-(P-Hydroxy-Phenyl)-Pyridyl-2-Methane Glucuronide + Water -> (Bis-(P-Hydroxyphenyl)-Pyridyl-2-Methane + D-glucuronate + proton | cytosol | - | 1181752.3.1886_56.peg | -
BILR_M10_GLCAASE: BILR M10 beta-glucuronidase | BILR M10 + Water -> BILR 355 + D-glucuronate + proton | cytosol | - | 1181752.3.1886_56.peg | -
BILR_M12_GLCAASE: BILR M12 beta-glucuronidase | BILR M12 + Water -> BILR M7 + D-glucuronate + proton | cytosol | - | 1181752.3.1886_56.peg | -
BILR_M15_GLCAASE: BILR M15 beta-glucuronidase | BILR M15 + Water -> BILR M14 + D-glucuronate + proton | cytosol | - | 1181752.3.1886_56.peg | -
BILR_M16_GLCAASE: BILR M16 beta-glucuronidase | BILR M16 + Water -> BILR 355 + D-glucuronate + proton | cytosol | - | 1181752.3.1886_56.peg | -
BSN_GLC_GLCAASE: Bosentan Glucuronide beta-glucuronidase | Bosentan Glucuronide + Water -> Bosentan + D-glucuronate + proton | cytosol | - | 1181752.3.1886_56.peg | -
BZ_GLC_GLCAASE: Benzoic Acid Glucuronide beta-glucuronidase | Benzoic Acid Glucuronide + Water -> benzoate + D-glucuronate + proton | cytosol | - | 1181752.3.1886_56.peg | -
CARIBUP_S_GLCAASE: S-carboxy ibuprofen beta-glucuronidase | S-carboxy ibuprofen glucuronide + Water -> S-carboxy ibuprofen + D-glucuronate + proton | cytosol | - | 1181752.3.1886_56.peg | -
CBZ_GLC_GLCAASE: Carbamazepine Glucuronide beta-glucuronidase | Carbamazepine Glucuronide + Water -> Carbamazepine + D-glucuronate | cytosol | - | 1181752.3.1886_56.peg | -
CCOuqpp: Cytochrome Cbb3 oxidase (Ubiquinol), periplasmatic | 4 proton [cytosol] + 0.5 O2 [cytosol] + Ubiquinol-8 [cytosol] -> Water [cytosol] + 4 proton [periplasm] + Ubiquinone-8 [cytosol] | several | - | - | -
CD6168_GLC_GLCAASE: CD6168 Glucuronide beta-glucuronidase | CD6168 Glucuronide + Water -> CD6168 + D-glucuronate + 2 proton | cytosol | - | 1181752.3.1886_56.peg | -
CHLPHNCL_GLC_GLCAASE: Chloramphenicol 3-Glucuronide beta-glucuronidase | Chloramphenicol 3-Glucuronide + Water -> Chloramphenicol + D-glucuronate | cytosol | - | 1181752.3.1886_56.peg | -
CLCXB_C_GLC_GLCAASE: Carboxycelecoxib Glucuronide beta-glucuronidase | Carboxycelecoxib Glucuronide + Water -> Carboxycelecoxib + D-glucuronate + proton | cytosol | - | 1181752.3.1886_56.peg | -
CLCXB_GLC_GLCAASE: Celecoxib Glucuronide beta-glucuronidase | Celecoxib Glucuronide + Water -> Celecoxib + D-glucuronate | cytosol | - | 1181752.3.1886_56.peg | -
CLOBI_GLC_GLCAASE: Clopidogrel Acyl-Beta-D-Glucuronide beta-glucuronidase | Clopidogrel Acyl-Beta-D-Glucuronide + Water -> Clopidogrel Carboxylic Acid + D-glucuronate | cytosol | - | 1181752.3.1886_56.peg | -
CVM1GLUC_GLCAASE: cerivastatin-M1-glucuronide beta-glucuronidase | cerivastatin-M1-glucuronide + Water -> cerivastatin-M1 + D-glucuronate | cytosol | - | 1181752.3.1886_56.peg | -
CVM23GLUC_GLCAASE: cerivastatin-M23-glucuronide beta-glucuronidase | cerivastatin-M23-glucuronide + Water -> cerivastatin-M23 + D-glucuronate | cytosol | - | 1181752.3.1886_56.peg | -
DAA_GLC_GLCAASE: Deaminated Amiodarone Glucuronide (M14) beta-glucuronidase | Deaminated Amiodarone Glucuronide (M14) + Water -> Deaminated Amiodarone (M5) + D-glucuronate | cytosol | - | 1181752.3.1886_56.peg | -
DCF_GLC_GLCAASE: Diclofenac Acyl Glucuronide beta-glucuronidase | Diclofenac Acyl Glucuronide + Water -> Diclofenac + D-glucuronate + proton | cytosol | - | 1181752.3.1886_56.peg | -
DDEA_GLC_GLCAASE: Di-N-Desethylamiodarone Glucuronide Conjugate (DDEA_Glc) beta-glucuronidase | Di-N-Desethylamiodarone Glucuronide Conjugate (DDEA_Glc) + Water -> Di-N-Desethylamiodarone (DDEA) + D-glucuronate | cytosol | - | 1181752.3.1886_56.peg | -
DES_ASTZL_GLC_GLCAASE: Desmethylastemozole Glucuronide beta-glucuronidase | Desmethylastemozole Glucuronide + Water -> Desmethylastemizole + D-glucuronate | cytosol | - | 1181752.3.1886_56.peg | -
DIGOXIN_GLC_GLCAASE: Digoxin 16-Glucuronide beta-glucuronidase | Digoxin 16-Glucuronide + Water -> Digoxin + D-glucuronate + proton | cytosol | - | 1181752.3.1886_56.peg | -
DLB_GLC_GLCAASE: Deleobuvir Glucuronide beta-glucuronidase | Deleobuvir Glucuronide + Water -> Deleobuvir + D-glucuronate + 2 proton | cytosol | - | 1181752.3.1886_56.peg | -
DNPZ_M11_GLCAASE: Donepezil Metabolite M11 beta-glucuronidase | Donepezil Metabolite M11 + Water -> 6-O-Desmethyldonepezil + D-glucuronate | cytosol | - | 1181752.3.1886_56.peg | -
DNPZ_M12_GLCAASE: Donepezil Metabolite M12 beta-glucuronidase | Donepezil Metabolite M12 + Water -> 5-O-Desmethyl Donepezil + D-glucuronate | cytosol | - | 1181752.3.1886_56.peg | -
DNPZ_M13_GLCAASE: Donepezil Metabolite M13 beta-glucuronidase | Donepezil Metabolite M13 + Water -> Donepezil Metabolite M9 + D-glucuronate | cytosol | - | 1181752.3.1886_56.peg | -
DNPZ_M14_GLCAASE: Donepezil Metabolite M14 beta-glucuronidase | Donepezil Metabolite M14 + Water -> Donepezil Metabolite M9 + D-glucuronate | cytosol | - | 1181752.3.1886_56.peg | -
DOH_ETR_GLC_GLCAASE: Etravarine Dihydroxylated Glucuronide beta-glucuronidase | Etravarine Dihydroxylated Glucuronide + Water -> Etravarine Dihydroxylated (M4, M5, M6) + D-glucuronate + proton | cytosol | - | 1181752.3.1886_56.peg | -
DOH_VCZ_GLC_GLCAASE: Dihydroxyvoriconazole Glucuronide beta-glucuronidase | Dihydroxyvoriconazole Glucuronide + Water -> Dihydroxyvoriconazole + D-glucuronate + proton | cytosol | - | 1181752.3.1886_56.peg | -
DXO_GLC_GLCAASE: Dextrorphan O-Glucuronide beta-glucuronidase | Dextrorphan O-Glucuronide + Water -> Dextrorphan + D-glucuronate + proton | cytosol | - | 1181752.3.1886_56.peg | -
EFV_GLC_GLCAASE: Efavirenz Glucuronide beta-glucuronidase | Efavirenz Glucuronide + Water -> Efavirenz + D-glucuronate + proton | cytosol | - | 1181752.3.1886_56.peg | -
ELTR_GLC_GLCAASE: Eltrombopag Glucuronide (M2) beta-glucuronidase | Eltrombopag Glucuronide (M2) + Water -> Eltrombopag + D-glucuronate + proton | cytosol | - | 1181752.3.1886_56.peg | -
ELTR_M4_GLCAASE: Eltrombopag M4 (Glucuronide Conjugate) beta-glucuronidase | Eltrombopag M4 (Glucuronide Conjugate) + Water -> D-glucuronate + proton + Sb_Y (Intermediate Of M4) | cytosol | - | 1181752.3.1886_56.peg | -
ESTRADIOLGLC_GLCAASE: Estradiol-17-glucuronide beta-glucuronidase | 17beta-estradiol 3-glucosiduronic acid + Water -> Estradiol c + D-glucuronate + proton | cytosol | - | 1181752.3.1886_56.peg | -
ESTRIOLGLC_GLCAASE: Estriol-16-glucuronide beta-glucuronidase | 16-Glucuronide-estriol + Water -> Estriol c + D-glucuronate + proton | cytosol | - | 1181752.3.1886_56.peg | -
ESTRONEGLC_GLCAASE: Estrone-3-glucuronide beta-glucuronidase | estrone 3-glucosiduronic acid + Water -> Estrone cytosol + D-glucuronate + proton | cytosol | - | 1181752.3.1886_56.peg | -
EZTMB_GLC_GLCAASE: Ezetimibe Glucuronide beta-glucuronidase | Ezetimibe Glucuronide + Water -> Ezetimibe + D-glucuronate | cytosol | - | 1181752.3.1886_56.peg | -
FCSND: Cytosine Deaminase (5-Fluorocytosine) | 5-Fluorocytosine + Water + proton -> 5-Fluorouracil + Ammonium | cytosol | - | 1181752.3.699.peg | -
FCSNDepp: Cytosine Deaminase (5-Fluorocytosine), periplasmatic | 5-Fluorocytosine + Water + proton -> 5-Fluorouracil + Ammonium | periplasm | - | - | -
FVSGLUC_GLCAASE: fluvstatin-glucuronide beta-glucuronidase | fluvstatin-glucuronide + Water -> fluvastatin + D-glucuronate | cytosol | - | 1181752.3.1886_56.peg | -
FVSTETGLU_GLCAASE: des-isopropyl-dihydro-fluvastatin-tetranor-glucuronide beta-glucuronidase | des-isopropyl-dihydro-fluvastatin-tetranor-glucuronide + Water -> des-isopropyl-dihydro-fluvastatin-tetranor + D-glucuronate | cytosol | - | 1181752.3.1886_56.peg | -
GLTMN_GLC_GLCAASE: Galantamine Glucuronide beta-glucuronidase | Galantamine Glucuronide + Water -> D-glucuronate + Galantamine | cytosol | - | 1181752.3.1886_56.peg | -
GMFL_GLC_GLCAASE: Gemfibrozil 1-O-Beta-Glucuronide beta-glucuronidase | Gemfibrozil 1-O-Beta-Glucuronide + Water -> D-glucuronate + Gemfibrozil + proton | cytosol | - | 1181752.3.1886_56.peg | -
GMFL_MIII_GLC_GLCAASE: M3 Glucuronide beta-glucuronidase | M3 Glucuronide + Water -> D-glucuronate + Gemfibrozil M3 (Benzoic Acid Metabolite) + proton | cytosol | - | 1181752.3.1886_56.peg | -
GMFL_MII_GLC_GLCAASE: M2 Glucuronide beta-glucuronidase | M2 Glucuronide + Water -> D-glucuronate + Gemfibrozil M2 (Benzyl Alcohol Metabolite) + proton | cytosol | - | 1181752.3.1886_56.peg | -
GMFL_MI_GLC_GLCAASE: M1 Glucuronide beta-glucuronidase | M1 Glucuronide + Water -> D-glucuronate + Gemfibrozil M1 (4-Ring Hydroxylated Metabolite) + proton | cytosol | - | 1181752.3.1886_56.peg | -
GTACMP_GLCAASE: glucuronide-thiomethyl-acetaminophen conjugate beta-glucuronidase | glucuronide-thiomethyl-acetaminophen conjugate + Water -> D-glucuronate + thiomethyl-conjugate-acetaminophen | cytosol | - | 1181752.3.1886_56.peg | -
HKtpp: H+/K+ Gastric/Non-Gastric P-ATPase And ABC ATPase, periplasmatic | ATP [cytosol] + Water [cytosol] + potassium [periplasm] -> ADP [cytosol] + proton [periplasm] + potassium [cytosol] + hydrogenphosphate [cytosol] | several | 3.6.3.10, 3.6.3.12 | - | -
HST_37_DIGLC_GLCAASE: Hesperetin 3 7-Diglucuronide beta-glucuronidase | Water + Hesperetin 3,7-Diglucuronide -> D-glucuronate + Hesperetin 7-O-Glucuronide (Aglycone Of Hesperidin) | cytosol | - | 1181752.3.1886_56.peg | -
HST_7_GLC_GLCAASE: Hesperetin 7-O-Glucuronide (Aglycone Of Hesperidin) beta-glucuronidase | Water + Hesperetin 7-O-Glucuronide (Aglycone Of Hesperidin) -> D-glucuronate + Hesperetin | cytosol | - | 1181752.3.1886_56.peg | -
HST_37_DIGLC_GLCAASE2: Hesperetin 3 7-Diglucuronide beta-glucuronidase | Water + Hesperetin 3,7-Diglucuronide -> D-glucuronate + Hesperetin 3-O-Glucuronide (Aglycone Of Hesperidin) | cytosol | - | 1181752.3.1886_56.peg | -
HST_3_GLC_GLCAASE: Hesperetin 3-O-Glucuronide (Aglycone Of Hesperidin) beta-glucuronidase | Water + Hesperetin 3-O-Glucuronide (Aglycone Of Hesperidin) -> D-glucuronate + Hesperetin | cytosol | - | 1181752.3.1886_56.peg | -
HST_3GLC_7S_GLCAASE: Hesperetin 3-O-Glucuronide 7-Sulfate beta-glucuronidase | Water + Hesperetin 3-O-Glucuronide 7-Sulfate -> D-glucuronate + proton + Hesperetin 7-O-Sulfate | cytosol | - | 1181752.3.1886_56.peg | -
HST_7GLC_3S_GLCAASE: Hesperetin 7-O-Glucuronide 3-Sulfate beta-glucuronidase | Water + Hesperetin 7-O-Glucuronide 3-Sulfate -> D-glucuronate + proton + Hesperetin 3-O-Sulfate | cytosol | - | 1181752.3.1886_56.peg | -
IBUPGLUC_GLCAASE: ibuprofen acyl glucuronide beta-glucuronidase | Water + ibuprofen acyl glucuronide -> D-glucuronate + proton + ibuprofen-S | cytosol | - | 1181752.3.1886_56.peg | -
IMN_GLC_GLCAASE: Indomethacin Glucuronide beta-glucuronidase | Water + Indomethacin Glucuronide -> D-glucuronate + proton + Indomethacin | cytosol | - | 1181752.3.1886_56.peg | -
INV_M1_GLCAASE: Indanyl Glucuronide M1 beta-glucuronidase | Water + Indanyl Glucuronide M1 -> D-glucuronate + proton + Indinavir | cytosol | - | 1181752.3.1886_56.peg | -
ISNZDAc: 5-aminosalicylic acid acetylation | Acetyl-CoA + Isoniazid <-> N-Acetylisoniazid + Coenzyme A | cytosol | - | 1181752.3.1756_48.peg | -
ISOSORBIDE_5MN_GLC_GLCAASE: Isosorbide 5-Mononitrate 2-Beta-D-Glucuronide beta-glucuronidase | Water + Isosorbide 5-Mononitrate 2-Beta-D-Glucuronide -> D-glucuronate + Isosorbide 5-Mononitrate | cytosol | - | 1181752.3.1886_56.peg | -
KPROFEN_GLC_GLCAASE: Ketoprofen Glucuronide beta-glucuronidase | Water + Ketoprofen Glucuronide -> D-glucuronate + proton + Ketoprofen (2-(3-Benzoylphenyl)Propionic Acid) | cytosol | - | 1181752.3.1886_56.peg | -
LSTN1GLUC_GLCAASE: Losartan-N1-glucuronide beta-glucuronidase | Water + Losartan-N1-glucuronide -> D-glucuronate + proton + Losartan | cytosol | - | 1181752.3.1886_56.peg | -
LSTNM4_GLCAASE: Losartan-M4 (glucuronide derivative) beta-glucuronidase | Water + Losartan-M4 (glucuronide derivative) -> D-glucuronate + proton + Losartan-E3174/ losartan-M6 | cytosol | - | 1181752.3.1886_56.peg | -
LSTNM7_GLCAASE: Losartan-N2-glucuronide / Losartan-M7 beta-glucuronidase | Water + Losartan-N2-glucuronide / Losartan-M7 -> D-glucuronate + proton + Losartan | cytosol | - | 1181752.3.1886_56.peg | -
MDZGLC_GLCAASE: Midazolam-glucuronide beta-glucuronidase | Water + Midazolam-Glucuronide -> D-glucuronate + proton + Midazolam | cytosol | - | 1181752.3.1886_56.peg | -
MDZ_GLC_GLCAASE: Midazolam Glucuronide beta-glucuronidase | Water + Midazolam Glucuronide -> D-glucuronate + Midazolam | cytosol | - | 1181752.3.1886_56.peg | -
MISO_GLC_GLCAASE: Misonidazole Glucuronide beta-glucuronidase | Water + Misonidazole Glucuronide -> D-glucuronate + Misonidazole | cytosol | - | 1181752.3.1886_56.peg | -
MRPHN_3GLC_GLCAASE: Morphine 3-Glucuronide beta-glucuronidase | Water + Morphine 3-Glucuronide -> D-glucuronate + proton + Morphine | cytosol | - | 1181752.3.1886_56.peg | -
MRPHN_6GLC_GLCAASE: Morphine 6-Glucuronide beta-glucuronidase | Water + Morphine 6-Glucuronide -> D-glucuronate + proton + Morphine | cytosol | - | 1181752.3.1886_56.peg | -
MTZ_GLC_GLCAASE: Metronidazole Beta-D-Glucuronide beta-glucuronidase | Water + Metronidazole Beta-D-Glucuronide -> D-glucuronate + Metronidazole | cytosol | - | 1181752.3.1886_56.peg | -
NSLDP_M5_GLC_GLCAASE: Nisoldipine (M5) Glucuronide beta-glucuronidase | Water + Nisoldipine (M5) Glucuronide -> D-glucuronate + proton + Nisoldipine (M5) | cytosol | - | 1181752.3.1886_56.peg | -
NVERP_GLC_GLCAASE: Norverapamil Glucuronide beta-glucuronidase | Water + proton + Norverapamil Glucuronide -> D-glucuronate + Norverapamil | cytosol | - | 1181752.3.1886_56.peg | -
NVERPtepp: beta-glucuronidase reaction product export Norverapamil, periplasmatic | Norverapamil [cytosol] -> Norverapamil [periplasm] | several | - | - | -
N_OH_PHTN_GLC_GLCAASE: N-Hydroxylated Phenacetin Glucuronide beta-glucuronidase | N-Hydroxylated Phenacetin Glucuronide + Water -> N-Hydroxylated Phenacetin + D-glucuronate | cytosol | - | 1181752.3.1886_56.peg | -
ODSM_EGLTMN_GLC_GLCAASE: O-Desmethylepigalantamine Glucuronide beta-glucuronidase | Water + O-Desmethylepigalantamine Glucuronide -> D-glucuronate + O-Desmethylepigalantamine | cytosol | - | 1181752.3.1886_56.peg | -
ODSM_GLTMN_GLC_GLCAASE: O-Desmethylgalantamine Glucuronide beta-glucuronidase | Water + O-Desmethylgalantamine Glucuronide -> D-glucuronate + O-Desmethylgalantamine | cytosol | - | 1181752.3.1886_56.peg | -
OH_ETR_GLC_GLCAASE: Etravarine Monohydroxylated Glucuronide (M7) beta-glucuronidase | Water + Etravarine Monohydroxylated Glucuronide (M7) -> D-glucuronate + proton + Etravarine Monohydroxylated (M1, M2, M3) | cytosol | - | 1181752.3.1886_56.peg | -
OH_PBL_GLC_GLCAASE: Phenobarbital O-Glucuronide beta-glucuronidase | Water + Phenobarbital O-Glucuronide -> D-glucuronate + P-Hydroxyphenobarbital | cytosol | - | 1181752.3.1886_56.peg | -
PHPPA_GLC_GLCAASE: 3-(3-Hydroxyphenyl)Propionate Glucuronide beta-glucuronidase | Water + 3-(3-Hydroxyphenyl)Propionate Glucuronide -> D-glucuronate + p-hydroxyphenylpropionic acid | cytosol | - | 1181752.3.1886_56.peg | -
PHTN_GLC_GLCAASE: Phenacetin Glucuronide beta-glucuronidase | Water + Phenacetin Glucuronide -> N-Hydroxylated Phenacetin + D-glucuronate | cytosol | - | 1181752.3.1886_56.peg | -
PROB_GLC_GLCAASE: Probenecid Acyl Beta-D-Glucuronide beta-glucuronidase | Water + Probenecid Acyl Beta-D-Glucuronide -> D-glucuronate + proton + Probenecid | cytosol | - | 1181752.3.1886_56.peg | -
PRONT_GLC_GLCAASE: Prontosil Glucuronide beta-glucuronidase | Water + Prontosil Glucuronide -> D-glucuronate + Prontosil | cytosol | - | 1181752.3.1886_56.peg | -
PROPL_GLC_GLCAASE: Propranolol Glucuronide beta-glucuronidase | Water + Propranolol Glucuronide -> D-glucuronate + Propranolol | cytosol | - | 1181752.3.1886_56.peg | -
PRX_MII_GLC_GLCAASE: Paroxetine Mii Glucuronide beta-glucuronidase | Water + Paroxetine Mii Glucuronide -> D-glucuronate + proton + Paroxetine Mii | cytosol | - | 1181752.3.1886_56.peg | -
PRX_MI_GLC_GLCAASE: Paroxetine Mi Glucuronide beta-glucuronidase | Water + Paroxetine Mi Glucuronide -> D-glucuronate + proton + Paroxetine Mi | cytosol | - | 1181752.3.1886_56.peg | -
PTVSTGLUC_GLCAASE: pitavastatin-glucuronide beta-glucuronidase | 2 Water + pitavastatin-glucuronide -> 2 D-glucuronate + 2 proton + pitavastatin | cytosol | - | 1181752.3.1886_56.peg | -
PVSGLUC_GLCAASE: pravastatin glucuronide beta-glucuronidase | Water + pravastatin glucuronide -> D-glucuronate + pravastatin | cytosol | - | 1181752.3.1886_56.peg | -
R406_GLC_GLCAASE: Lactam N-Glucuronide Of R406 beta-glucuronidase | Water + Lactam N-Glucuronide Of R406 -> D-glucuronate + proton + R406 | cytosol | - | 1181752.3.1886_56.peg | -
R529_GLC_GLCAASE: Glucuronide R529 beta-glucuronidase | Water + Glucuronide R529 -> D-glucuronate + proton + R529 | cytosol | - | 1181752.3.1886_56.peg | -
REGFNB_GLC_GLCAASE: Regorafenib-glucuronide beta-glucuronidase | Water + regorafenib-N-ß-glucuronide -> D-glucuronate + proton + Regorafenib | cytosol | - | 1181752.3.1886_56.peg | -
REP_GLC_GLCAASE: Repaglinide Acyl-Beta-D-Glucuronide beta-glucuronidase | Water + Repaglinide Acyl-Beta-D-Glucuronide -> D-glucuronate + proton + Repaglinide | cytosol | - | 1181752.3.1886_56.peg | -
RPN_104557_CB_GLC_GLCAASE: SKF 104557 Carbamyl Glucuronide beta-glucuronidase | Water + SKF 104557 Carbamyl Glucuronide -> Carbon dioxide + D-glucuronate + proton + SKF 104557 (N-Despropyl Ropinirole) | cytosol | - | 1181752.3.1886_56.peg | -
RPN_96990_GLC_GLCAASE: SKF 96990 Glucuronide beta-glucuronidase | Water + SKF 96990 Glucuronide -> D-glucuronate + SKF 96990 | cytosol | - | 1181752.3.1886_56.peg | -
RPN_OH_GLC_GLCAASE: SKF 89124 Glucuronide beta-glucuronidase | Water + SKF 89124 Glucuronide -> D-glucuronate + Hydroxy Ropinirole | cytosol | - | 1181752.3.1886_56.peg | -
RSVGLUC_GLCAASE: rosuvastatin-glucuronide beta-glucuronidase | 2 Water + rosuvastatin-glucuronide -> 2 D-glucuronate + 2 proton + rosuvastatin | cytosol | - | 1181752.3.1886_56.peg | -
R_6OH_WARF_GLC_GLCAASE: R-6-Hydroxywarfarin Glucuronate beta-glucuronidase | R-6-Hydroxywarfarin Glucuronate + Water -> R-6-Hydroxywarfarin + D-glucuronate + 2 proton | cytosol | - | 1181752.3.1886_56.peg | -
R_7OH_WARF_GLC_GLCAASE: R-7-Hydroxy Warfarin Glucuronate beta-glucuronidase | R-7-Hydroxy Warfarin Glucuronate + Water -> R-7-Hydroxywarfarin + D-glucuronate + 2 proton | cytosol | - | 1181752.3.1886_56.peg | -
R_8OH_WARF_GLC_GLCAASE: R-8-Hydroxywarfarin Glucuronate beta-glucuronidase | R-8-Hydroxywarfarin Glucuronate + Water -> R-8-Hydroxywarfarin + D-glucuronate + 2 proton | cytosol | - | 1181752.3.1886_56.peg | -
SCH_488128_GLCAASE: SCH 488128 beta-glucuronidase | Water + SCH 488128 -> Ezetimibe + D-glucuronate | cytosol | - | 1181752.3.1886_56.peg | -
SCH_57871_GLC_GLCAASE: SCH 57871 Glucuronide beta-glucuronidase | Water + SCH 57871 Glucuronide -> D-glucuronate + SCH 57871 | cytosol | - | 1181752.3.1886_56.peg | -
SELRdmqpp: Selenate reductase (2-demethylmenaquinone), periplasmatic | 2-Demethylmenaquinol 8 [cytosol] + selenate [periplasm] -> 2-Demethylmenaquinone 8 [cytosol] + Water [periplasm] + selenite [periplasm] | several | - | - | -
SELRmqpp: Selenate reductase (Menaquinol), periplasmatic | Menaquinol 8 [cytosol] + selenate [periplasm] -> Water [periplasm] + Menaquinone 8 [cytosol] + selenite [periplasm] | several | - | - | -
SFND_1689_GLC_GLCAASE: Nw 1689 Acyl Glucuronide beta-glucuronidase | Water + Nw 1689 Acyl Glucuronide -> D-glucuronate + proton + Nw 1689 (N-Dealkylated Safinamide) | cytosol | - | 1181752.3.1886_56.peg | -
SFTZ_GLC_GLCAASE: Sulfathiazole Glucuronide beta-glucuronidase | Water + Sulfathiazole Glucuronide -> D-glucuronate + Sulfathiazole | cytosol | - | 1181752.3.1886_56.peg | -
SIMVGLUC_GLCAASE: simvastatin-acyl-glucuronide beta-glucuronidase | Water + simvastatin-acyl-glucuronide -> D-glucuronate + proton + simvastatin dihydroxy acid form | cytosol | - | 1181752.3.1886_56.peg | -
SMAP_GLC_GLCAASE: 2-Sulfamoylacetylphenol Glucuronide beta-glucuronidase | Water + 2-Sulfamoylacetylphenol Glucuronide -> D-glucuronate + proton + 2-Sulfamoylacetylphenol | cytosol | - | 1181752.3.1886_56.peg | -
SN38G_GLCAASE: SN38 glucuronide beta-glucuronidase | Water + SN38 glucuronide -> D-glucuronate + proton + SN-38 | cytosol | - | 1181752.3.1886_56.peg | -
SPZ_GLC_GLCAASE: Sulfinpyrazone Glucuronide beta-glucuronidase | Water + Sulfinpyrazone Glucuronide -> D-glucuronate + Sulfinpyrazone | cytosol | - | 1181752.3.1886_56.peg | -
SPZ_SFN_GLC_GLCAASE: Sulfinpyrazone Sulfone Glucuronide beta-glucuronidase | Water + Sulfinpyrazone Sulfone Glucuronide -> D-glucuronate + Sulfinpyrazone Sulfone | cytosol | - | 1181752.3.1886_56.peg | -
STG_M3_GLCAASE: Sitagliptin M3 (Ether Glucuronide Conjugate Of A Hydroxylated Derivative) beta-glucuronidase | Water + Sitagliptin M3 (Ether Glucuronide Conjugate Of A Hydroxylated Derivative) -> D-glucuronate + Sitagliptin | cytosol | - | 1181752.3.1886_56.peg | -
STG_M4_GLCAASE: Sitagliptin M4 (N-Carbomyl Glucuronide Conjugate) beta-glucuronidase | Water + proton + Sitagliptin M4 (N-Carbomyl Glucuronide Conjugate) -> Carbon dioxide + D-glucuronate + Sitagliptin | cytosol | - | 1181752.3.1886_56.peg | -
S_4OH_WARF_GLC_GLCAASE: S-4-Hydroxywarfarin Glucuronate beta-glucuronidase | S-4-Hydroxywarfarin Glucuronate + Water -> S-4-Hydroxywarfarin + D-glucuronate + 2 proton | cytosol | - | 1181752.3.1886_56.peg | -
S_6OH_WARF_GLC_GLCAASE: S-6-Hydroxywarfarin Glucuronate beta-glucuronidase | S-6-Hydroxywarfarin Glucuronate + Water -> S-6-Hydroxywarfarin + D-glucuronate + 2 proton | cytosol | - | 1181752.3.1886_56.peg | -
TAT_GLCAASE: N-(2-Methyl-3-Chlorophenyl)-Anthranilic Acid beta-glucuronidase | Water + N-(2-Methyl-3-Chlorophenyl)-Anthranilic Acid -> D-glucuronate + proton + Tolfenamic Acid | cytosol | - | 1181752.3.1886_56.peg | -
TGZ_GLC_GLCAASE: Troglitazone Glucuronide beta-glucuronidase | Water + Troglitazone Glucuronide -> D-glucuronate + Troglitazone | cytosol | - | 1181752.3.1886_56.peg | -
THD2pp: NAD(P) transhydrogenase, periplasmatic | 2 proton [periplasm] + Nicotinamide adenine dinucleotide - reduced [cytosol] + Nicotinamide adenine dinucleotide phosphate [cytosol] -> 2 proton [cytosol] + Nicotinamide adenine dinucleotide [cytosol] + Nicotinamide adenine dinucleotide phosphate - reduced [cytosol] | several | 1.6.1.1 | - | -
TLF_A_M1_GLCAASE: N-(2-Hydroxymethyl-3-Chlorophenyl)-Anthranilic Acid beta-glucuronidase | Water + N-(2-Hydroxymethyl-3-Chlorophenyl)-Anthranilic Acid -> D-glucuronate + proton + Tolfenamic Acid 2 | cytosol | - | 1181752.3.1886_56.peg | -
TLF_A_M2_GLCAASE: N-(2-Hydroxymethyl-3-Chloro-4-Hydroxyphenyl)-Anthranilic Acid beta-glucuronidase | Water + N-(2-Hydroxymethyl-3-Chloro-4-Hydroxyphenyl)-Anthranilic Acid -> D-glucuronate + proton + Tolfenamic Acid 2A | cytosol | - | 1181752.3.1886_56.peg | -
TLF_A_M3_GLCAASE: N-(2-Formyl-3-Chlorophenyl) Anthranilic Acid beta-glucuronidase | Water + N-(2-Formyl-3-Chlorophenyl) Anthranilic Acid -> D-glucuronate + proton + Tolfenamic Acid 3 | cytosol | - | 1181752.3.1886_56.peg | -
TLF_A_M4A_GLCAASE: Tolfenamic Acid M4A beta-glucuronidase | Water + Tolfenamic Acid M4A -> D-glucuronate + proton + Tolfenamic Acid 1A | cytosol | - | 1181752.3.1886_56.peg | -
TLF_A_M4_GLCAASE: N-(2-Methyl-3- Chloro-4-Hydroxyphenyl)-Anthranilic Acid beta-glucuronidase | Water + N-(2-Methyl-3- Chloro-4-Hydroxyphenyl)-Anthranilic Acid -> D-glucuronate + proton + Tolfenamic Acid 1A | cytosol | - | 1181752.3.1886_56.peg | -
TLF_A_M5A_GLCAASE: Tolfenamic Acid M5A beta-glucuronidase | Water + Tolfenamic Acid M5A -> D-glucuronate + Tolfenamic Acid 1B | cytosol | - | 1181752.3.1886_56.peg | -
TLF_A_M5B_GLCAASE: Tolfenamic Acid M5B beta-glucuronidase | Water + Tolfenamic Acid M5B -> D-glucuronate + N-(2-Methyl-3-Chloro-5-Hydroxyphenyl)-Anthranilic Acid | cytosol | - | 1181752.3.1886_56.peg | -
TLF_A_M5_GLCAASE: N-(2-Methyl-3-Chloro-5-Hydroxyphenyl)-Anthranilic Acid beta-glucuronidase | Water + N-(2-Methyl-3-Chloro-5-Hydroxyphenyl)-Anthranilic Acid -> D-glucuronate + proton + Tolfenamic Acid 1B | cytosol | - | 1181752.3.1886_56.peg | -
TLF_A_M6_GLCAASE: N-(2-Carboxy-3-Chlorophenyl)-Anthranilic Acid beta-glucuronidase | Water + N-(2-Carboxy-3-Chlorophenyl)-Anthranilic Acid -> D-glucuronate + proton + Tolfenamic Acid 4 | cytosol | - | 1181752.3.1886_56.peg | -
TLF_A_M9_GLCAASE: N-(2-Methyl-3-Chloro-4-Metoxyphenyl)-Anthranilic Acid beta-glucuronidase | Water + N-(2-Methyl-3-Chloro-4-Metoxyphenyl)-Anthranilic Acid -> D-glucuronate + proton + Tolfenamic Acid 1X | cytosol | - | 1181752.3.1886_56.peg | -
TLMS_GLC_GLCAASE: Telmisartan Glucuronide beta-glucuronidase | Water + Telmisartan Glucuronide -> D-glucuronate + proton + Telmisartan | cytosol | - | 1181752.3.1886_56.peg | -
TOLCP_AC_GLC_GLCAASE: Tolcapone N-Acetyl Amino Glucuronide beta-glucuronidase | Water + Tolcapone N-Acetyl Amino Glucuronide -> D-glucuronate + Tolcapone N-Acetyl Amino Metabolite | cytosol | - | 1181752.3.1886_56.peg | -
TOLCP_AM_GLC_GLCAASE: Tolcapone Amine Glucuronide beta-glucuronidase | Water + Tolcapone Amine Glucuronide -> D-glucuronate + Tolcapone Amine Derivative | cytosol | - | 1181752.3.1886_56.peg | -
TOLCP_GLC_GLCAASE: Tolcapone 3-Beta-D-Glucuronide beta-glucuronidase | Water + Tolcapone 3-Beta-D-Glucuronide -> D-glucuronate + Tolcapone | cytosol | - | 1181752.3.1886_56.peg | -
TPNO_1GLC_4G_GLCAASE: Tempol 1-O-Glucuronide And 4-O-Glucoside beta-glucuronidase | Water + Tempol 1-O-Glucuronide And 4-O-Glucoside -> D-glucuronate + proton + Tempol 4-O-Glucoside | cytosol | - | 1181752.3.1886_56.peg | -
TPNO_4GLC_GLCAASE: Tempol 4-O-Glucuronide beta-glucuronidase | Water + Tempol 4-O-Glucuronide -> D-glucuronate + proton + Tempol Hydroxylamine | cytosol | - | 1181752.3.1886_56.peg | -
TSACMGLUC_GLCAASE: thiomethyl-sulphoxide-acetaminophen-glucuronide beta-glucuronidase | Water + thiomethyl-sulphoxide-acetaminophen-glucuronide -> D-glucuronate + thiomethyl-sulphoxide-conjugate-acetaminophen | cytosol | - | 1181752.3.1886_56.peg | -
ELTR_M3_GLCAASE: Eltrombopag M3 (Glucuronide Conjugate) beta-glucuronidase | 2 S-Adenosyl-L-homocysteine + Eltrombopag M3 (Glucuronide Conjugate) + 4 proton + 2 Nicotinamide adenine dinucleotide - reduced -> 2 S-Adenosyl-L-methionine + D-glucuronate + 2 Nicotinamide adenine dinucleotide + Sb-611855 (Intermediate Of M3) | cytosol | - | 1181752.3.1886_56.peg | -
GLC3MEACP_GLCAASE: glucuronide-conjugate of 3-methoxy-acetaminophen beta-glucuronidase | S-Adenosyl-L-methionine + glucuronide-conjugate of 3-methoxy-acetaminophen + Water -> 3-methoxy-acetaminophen + S-Adenosyl-L-homocysteine + D-glucuronate + proton | cytosol | - | 1181752.3.1886_56.peg | -